One subsystem of AGORA2 Escherichia coli DEC6E, a genome-scale metabolic model of Escherichia coli DEC6E, version 2.01: 39 reactions and 37 genes.

reaction | equation | compartment | EC | gene rule | PMID
R07384 | CMP + 2 H+ + Plasmenylethanolamine <=> 1-Alkenyl-2-acylglycerol + CDP-ethanolamine(1-) | cytosol | - | WP_000964131.1 or BB92_RS22595 | -
Ethanolamine ammonia-lyase | Ethanolamine => Acetaldehyde + Ammonium | cytosol | 4.3.1.7 | (BB92_RS10160 or WP_000769961.1) or (BB92_RS10165 or WP_000372316.1) or (BB92_RS17005 or WP_000423742.1) | -
Ethanolamine phosphorylase | Ethanolamine + phosphate => (2-Aminoethyl)phosphonate + Hydrogen peroxide | cytosol | 4.99.1.- | BB92_RS05780 | -
glucosamine-1-phosphate N-acetyltransferase | Acetyl-CoA + D-Glucosamine 1-phosphate => N-Acetyl-D-glucosamine 1-phosphate + CoA + H+ | cytosol | 2.3.1.157 | 868164.3.4270_5_4.peg | -
glutamine synthetase (uaaAgld) | ATP + Ammonium + Undecaprenyl-diphospho-N-acetylmuramoyl-(N-acetylglucosamine)-L-alanyl-D-glutamyl-L-lysyl-D-alanyl-D-alanine => ADP + H+ + phosphate + Undecaprenyl-diphospho-N-acetylmuramoyl-(N-acetylglucosamine)-L-alanyl-D-glutaminyl-L-lysyl-D-alanyl-D-alanine | cytosol | 6.3.1.2 | BB92_RS03080 | -
3-hydroxybutyryl-CoA dehydrogenase | 3-hydroxyadipyl-CoA + NAD+ => 2 H+ + NADH + 3-Oxoadipyl-CoA | cytosol | 1.1.1.157 | - | -
Hexadecanoyl(palmitoyl)-glycerol-3-phosphate O-acyltransferase | Glycerol 3-phosphate + fa6coa,Iso-C16:0 CoA Isohexadecanoyl-CoA <=> 1-hexadecanoyl-sn-glycerol 3-phosphate + CoA | cytosol | - | (BB92_RS02185 or WP_001272796.1) or (BB92_RS17325 and BB92_RS07275) | -
phosphoglucosamine mutase | D-Glucosamine 1-phosphate <=> D-Glucosamine 6-phosphate | cytosol | 5.4.2.10 | 868164.3.3662_3.peg | -
Stearoyl-glycerol-3-phosphate O-acyltransferase | Glycerol 3-phosphate + Stearoyl-CoA (n-C18:0CoA) => 1-octadecanoyl-sn-glycerol 3-phosphate + CoA | cytosol | - | (BB92_RS02185 or WP_001272796.1) or (BB92_RS07275 and BB92_RS17325) | -
Tetradecanoyl-CoA(myristoyl)-glycerol-3-phosphate O-acyltransferase | Glycerol 3-phosphate + Tetradecanoyl-CoA (n-C14:0CoA) <=> 1-tetradecanoyl-sn-glycerol 3-phosphate + CoA | cytosol | - | (BB92_RS02185 or WP_001272796.1) or (BB92_RS07275 and BB92_RS17325) | -
dTDP-4-amino-4,6-dideoxy-D-glucose transaminase | dTDP-4-dehydro-6-deoxy-alpha-D-glucose(2-) + L-glutamate => 2-Oxoglutarate + dTDP-4-amino-4,6-dideoxy-D-galactose | cytosol | 2.6.1.59 | BB92_RS03480 | -
dTDP-4-amino-4,6-dideoxy-D-glucose acetyltransferase | Acetyl-CoA + dTDP-4-amino-4,6-dideoxy-D-galactose => CoA + dTDP-4-acetamido-4,6-dideoxy-D-galactose + H+ | cytosol | 2.3.1.210 | BB92_RS03485 | -
DTDP-4-Dehydrorhamnose 3, 5-Epimerase | dTDP-4-dehydro-6-deoxy-alpha-D-glucose(2-) => dTDP-4-dehydro-6-deoxy-L-mannose(2-) | cytosol | 5.1.3.13 | - | -
myristoyl-lipoteichoic acid synthesis (n=24), linked, N-acetylglucosamine substituted | Myristoyllipoteichoic acid (n=24), linked, unsubstituted + 24 UDP-N-acetyl-alpha-D-glucosamine(2-) <=> 24 H+ + Myristoyllipoteichoic acid (n=24), linked, N-acetyl-D-glucosamine + 24 UDP | cytosol | 2.7.8.- | BB92_RS03515 | -
palmitoyl-lipoteichoic acid synthesis (n=24), linked, N-acetylglucosamine substituted | Palmitoyllipoteichoic acid (n=24), linked, unsubstituted + 24 UDP-N-acetyl-alpha-D-glucosamine(2-) <=> 24 H+ + Palmitoyllipoteichoic acid (n=24), linked, N-acetyl-D-glucosamine + 24 UDP | cytosol | 2.7.8.- | BB92_RS03515 | -
stearoyl-lipoteichoic acid synthesis (n=24), linked, N-acetylglucosamine substituted | Stearoyllipoteichoic acid (n=24), linked, unsubstituted + 24 UDP-N-acetyl-alpha-D-glucosamine(2-) <=> 24 H+ + Stearoyllipoteichoic acid (n=24), linked, N-acetyl-D-glucosamine + 24 UDP | cytosol | 2.7.8.- | BB92_RS03515 | -
anteisopentadecanoyl-lipoteichoic acid synthesis (n=24), linked, N-acetylglucosamine substituted | Anteisopentadecanoyllipoteichoic acid (n=24), linked, unsubstituted + 24 UDP-N-acetyl-alpha-D-glucosamine(2-) <=> Anteisopentadecanoyllipoteichoic acid (n=24), linked, N-acetyl-D-glucosamine + 24 H+ + 24 UDP | cytosol | 2.7.8.- | BB92_RS03515 | -
anteisoheptadecanoyl-lipoteichoic acid synthesis (n=24), linked, N-acetylglucosamine substituted | Anteisoheptadecanoyllipoteichoic acid (n=24), linked, unsubstituted + 24 UDP-N-acetyl-alpha-D-glucosamine(2-) <=> Anteisoheptadecanoyllipoteichoic acid (n=24), linked, N-acetyl-D-glucosamine + 24 H+ + 24 UDP | cytosol | 2.7.8.- | BB92_RS03515 | -
isotetradecanoyl-lipoteichoic acid synthesis (n=24), linked, N-acetylglucosamine substituted | Isotetradecanoyllipoteichoic acid (n=24), linked, unsubstituted + 24 UDP-N-acetyl-alpha-D-glucosamine(2-) <=> 24 H+ + Isotetradecanoyllipoteichoic acid (n=24), linked, N-acetyl-D-glucosamine + 24 UDP | cytosol | 2.7.8.- | BB92_RS03515 | -
isopentadecanoyl-lipoteichoic acid synthesis (n=24), linked, N-acetylglucosamine substituted | Isopentadecanoyllipoteichoic acid (n=24), linked, unsubstituted + 24 UDP-N-acetyl-alpha-D-glucosamine(2-) <=> 24 H+ + Isopentadecanoyllipoteichoic acid (n=24), linked, N-acetyl-D-glucosamine + 24 UDP | cytosol | 2.7.8.- | BB92_RS03515 | -
isohexadecanoyl-lipoteichoic acid synthesis (n=24), linked, N-acetylglucosamine substituted | Isohexadecanoyllipoteichoic acid (n=24), linked, unsubstituted + 24 UDP-N-acetyl-alpha-D-glucosamine(2-) <=> 24 H+ + Isohexadecanoyllipoteichoic acid (n=24), linked, N-acetyl-D-glucosamine + 24 UDP | cytosol | 2.7.8.- | BB92_RS03515 | -
isoheptadecanoyl-lipoteichoic acid synthesis (n=24), linked, N-acetylglucosamine substituted | Isoheptadecanoyllipoteichoic acid (n=24), linked, unsubstituted + 24 UDP-N-acetyl-alpha-D-glucosamine(2-) <=> 24 H+ + Isoheptadecanoyllipoteichoic acid (n=24), linked, N-acetyl-D-glucosamine + 24 UDP | cytosol | 2.7.8.- | BB92_RS03515 | -
UDP-N-acetylenolpyruvoylglucosamine reductase | H+ + NADPH + UDP-N-acetyl-3-O-(1-carboxyvinyl)-D-glucosamine => NADP+ + UDP-N-acetylmuramate | cytosol | 1.1.1.158 | WP_001016699.1 or BB92_RS02545 | -
UDP-N-acetylmuramoyl-L-alanine synthetase | L-alanine + ATP + UDP-N-acetylmuramate => ADP + H+ + phosphate + UDP-N-acetylmuramoyl-L-alanine | cytosol | 6.3.2.8 | BB92_RS22575 or (WP_000044843.1 or WP_000919231.1) | -
UDP-N-acetylmuramoyl-L-alanyl-D-glutamate synthetase | ATP + D-Glutamate + UDP-N-acetylmuramoyl-L-alanine => ADP + H+ + phosphate + UDP-N-acetylmuramoyl-L-alanyl-D-glutamate | cytosol | 6.3.2.9 | BB92_RS22590 | -
UDP-N-acetylmuramoyl-L-alanyl-D-glutamate:L-lysine ligase | ATP + L-lysine + UDP-N-acetylmuramoyl-L-alanyl-D-glutamate <=> ADP + H+ + phosphate + UDP-N-acetylmuramoyl-L-alanyl-alpha-D-glutamyl-L-lysine | cytosol | - | WP_000192748.1 or BB92_RS08125 | -
UDP-N-acetylmuramoyl-L-alanyl-D-glutamyl-meso-2,6-diaminopimelate synthetase | meso-2,6-Diaminoheptanedioate + ATP + UDP-N-acetylmuramoyl-L-alanyl-D-glutamate => ADP + H+ + phosphate + UDP-N-acetylmuramoyl-L-alanyl-D-gamma-glutamyl-meso-2,6-diaminopimelate | cytosol | 6.3.2.13 | BB92_RS22605 | -
UDP-N-acetylmuramoyl-L-alanyl-D-glutamyl-meso-2,6-diaminopimeloyl-D-alanyl-D-alanine synthetase | D-Alanyl-D-alanine + ATP + UDP-N-acetylmuramoyl-L-alanyl-D-gamma-glutamyl-meso-2,6-diaminopimelate => ADP + H+ + phosphate + UDP-N-acetylmuramoyl-L-alanyl-D-glutamyl-meso-2,6-diaminopimeloyl-D-alanyl-D-alanine | cytosol | 6.3.2.15 | - | -
phospho-N-acetylmuramoyl-pentapeptide-transferase (meso-2,6-diaminopimelate) | Undecaprenyl phosphate + UDP-N-acetylmuramoyl-L-alanyl-D-glutamyl-meso-2,6-diaminopimeloyl-D-alanyl-D-alanine => Undecaprenyl-diphospho-N-acetylmuramoyl-L-alanyl-D-glutamyl-meso-2,6-diaminopimeloyl-D-alanyl-D-alanine + UMP | cytosol | 2.7.8.13 | BB92_RS22595 or WP_000964131.1 | -
UDP-N-acetylglucosamine-N-acetylmuramyl-(pentapeptide)pyrophosphoryl-undecaprenol N-acetylglucosamine transferase | UDP-N-acetyl-alpha-D-glucosamine(2-) + Undecaprenyl-diphospho-N-acetylmuramoyl-L-alanyl-D-glutamyl-meso-2,6-diaminopimeloyl-D-alanyl-D-alanine => H+ + Undecaprenyl-diphospho-N-acetylmuramoyl-(N-acetylglucosamine)-L-ala-D-glu-meso-2,6-diaminopimeloyl-D-ala-D-ala + UDP | cytosol | 2.4.1.227 | BB92_RS22580 or WP_000016560.1 | -
glutamine synthetase (uaagmda) | ATP + Ammonium + Undecaprenyl-diphospho-N-acetylmuramoyl-(N-acetylglucosamine)-L-ala-D-glu-meso-2,6-diaminopimeloyl-D-ala-D-ala => ADP + H+ + phosphate + Undecaprenyl-diphospho-N-acetylmuramoyl-(N-acetylglucosamine)-L-alanyl-D-glutaminyl-meso-2,6-diaminopimeloyl-D-alanyl-D-alanine | cytosol | 6.3.1.2 | BB92_RS03080 | -
Peptidoglycan subunit synthesis | Peptidoglycan polymer (n-1 subunits) + H+ + Undecaprenyl-diphospho-N-acetylmuramoyl-(N-acetylglucosamine)-L-ala-D-glu-meso-2,6-diaminopimeloyl-D-ala-D-ala => Peptidoglycan polymer (n subunits) + CO2 + Undecaprenyl diphosphate | cytosol | - | BB92_RS05650 or BB92_RS22300 | -
undecaprenyl-diphosphatase | H2O + Undecaprenyl diphosphate => H+ + phosphate + Undecaprenyl phosphate | cytosol | 3.6.1.27 | BB92_RS07285 or WP_001281927.1 or WP_001295291.1 | -
UDP-N-acetylglucosamine:undecaprenylphosphate N-acetylglucosamine -1-phosphate transferase | UDP-N-acetyl-alpha-D-glucosamine(2-) + Undecaprenyl phosphate => UMP + Undecaprenyl diphospho N-acetyl-glucosamine | cytosol | 2.7.8.33 | BB92_RS03515 | -
phospho-N-acetylmuramoyl-pentapeptide-transferase (gamma-glutamate) | UDP-N-acetylmuramoyl-L-alanyl-gamma-D-glutamyl-L-lysyl-D-alanyl-D-alanine + Undecaprenyl phosphate => Undecaprenyl-diphospho-N-acetylmuramoyl-L-alanyl-gamma-D-glutamyl-L-lysyl-D-alanyl-D-alanine + UMP | cytosol | 2.7.8.13 | BB92_RS22595 or WP_000964131.1 | -
UDP-N-acetylglucosamine-N-acetylmuramyl-(pentapeptide)pyrophosphoryl-undecaprenol N-acetylglucosamine transferase | Undecaprenyl-diphospho-N-acetylmuramoyl-L-alanyl-gamma-D-glutamyl-L-lysyl-D-alanyl-D-alanine + UDP-N-acetyl-alpha-D-glucosamine(2-) => H+ + Undecaprenyl-diphospho-N-acetylmuramoyl-(N-acetylglucosamine)-L-alanyl-gamma-D-glutamyl-L-lysyl-D-alanyl-D-alanine + UDP | cytosol | 2.4.1.227 | WP_000016560.1 or BB92_RS22580 | -
glutamine synthetase (uaaGgla) | ATP + Ammonium + Undecaprenyl-diphospho-N-acetylmuramoyl-(N-acetylglucosamine)-L-alanyl-gamma-D-glutamyl-L-lysyl-D-alanyl-D-alanine => ADP + H+ + phosphate + Undecaprenyl-diphospho-N-acetylmuramoyl-(N-acetylglucosamine)-L-alanyl-D-isoglutaminyl-L-lysyl-D-alanyl-D-alanine | cytosol | 6.3.1.2 | BB92_RS03080 | -
Undecaprenyl diphosphate synthase | Farnesyl diphosphate + 8 Isopentenyl diphosphate => 8 Diphosphate + Undecaprenyl diphosphate | cytosol | 2.5.1.31 | BB92_RS22185 | -
URFGTT | 2-Octaprenyl-6-methoxy-1,4-benzoquinone + S-Adenosyl-L-methionine => 2-Octaprenyl-3-methyl-6-methoxy-1,4-benzoquinone + S-Adenosyl-L-homocysteine + H+ | cytosol | 2.1.1.- | 868164.3.4397_13.peg | -

Genes: BB92_RS03515, WP_000192748.1, BB92_RS08125, WP_000964131.1, BB92_RS22595, BB92_RS10160, WP_000769961.1, BB92_RS10165, WP_000372316.1, BB92_RS17005, WP_000423742.1, BB92_RS05780, 868164.3.4270_5_4.peg, BB92_RS03080, BB92_RS02185, WP_001272796.1, BB92_RS17325, BB92_RS07275, BB92_RS05650, BB92_RS22300, 868164.3.3662_3.peg, BB92_RS03485, BB92_RS03480, BB92_RS22605, WP_000016560.1, BB92_RS22580, BB92_RS22590, BB92_RS22575, WP_000044843.1, WP_000919231.1, WP_001016699.1, BB92_RS02545, BB92_RS07285, WP_001281927.1, WP_001295291.1, BB92_RS22185, 868164.3.4397_13.peg

Subsystem: Cell wall biosynthesis